glycolysis I (from glucose 6-phosphate) in an organism or community that the file does not name
Subsystem of BO (cumbof/muODE), a genome-scale metabolic model of an organism or community that the file does not name. It holds 44 reactions and 16 genes.

1. 2-phospho-D-glycerate hydro-lyase (phosphoenolpyruvate-forming), EC 4.2.1.11
   2-Phospho-D-glycerate ⇌ H2O + Phosphoenolpyruvate  (cytosol)
   Genes: CP012938_1_4687
   KEGG R00658; MetaNetX MNXR97932

2. ATP:pyruvate 2-O-phosphotransferase, EC 2.7.1.40
   H+ + ADP + Phosphoenolpyruvate → Pyruvate + ATP  (cytosol)
   Genes: CP012938_1_2893
   KEGG R00200; MetaNetX MNXR103371

3. ATP:pyruvate,water phosphotransferase, EC 2.7.9.2
   Pyruvate + H2O + ATP → 3 H+ + Phosphate + AMP + Phosphoenolpyruvate  (cytosol)
   KEGG R00199; MetaNetX MNXR103140

4. GTP:pyruvate 2-O-phosphotransferase, EC 2.7.1.40
   H+ + Phosphoenolpyruvate + GDP → Pyruvate + GTP  (cytosol)
   Genes: CP012938_1_2893
   KEGG R00430; MetaNetX MNXR100460

5. CTP:pyruvate 2-O-phosphotransferase, EC 2.7.1.40
   H+ + Phosphoenolpyruvate + CDP → Pyruvate + CTP  (cytosol)
   Genes: CP012938_1_2893
   KEGG R00572; MetaNetX MNXR103373

6. CTP:D-fructose-6-phosphate 1-phosphotransferase, EC 2.7.1.11
   CTP + D-fructose-6-phosphate → H+ + CDP + D-fructose-1,6-bisphosphate  (cytosol)
   Genes: CP012938_1_2064 or CP012938_1_3427
   KEGG R00767; MetaNetX MNXR106674

7. D-Fructose-1,6-bisphosphate 1-phosphohydrolase, EC 3.1.3.11
   H2O + D-fructose-1,6-bisphosphate → Phosphate + D-fructose-6-phosphate  (cytosol)
   Genes: CP012938_1_346
   KEGG R00762; MetaNetX MNXR106670

8. ATP:D-fructose-6-phosphate 1-phosphotransferase, EC 2.7.1.11
   ATP + D-fructose-6-phosphate → H+ + ADP + D-fructose-1,6-bisphosphate  (cytosol)
   Genes: CP012938_1_2064 or CP012938_1_3427
   KEGG R00756; MetaNetX MNXR106666

9. D-fructose-1,6-bisphosphate D-glyceraldehyde-3-phosphate-lyase (glycerone-phosphate-forming), EC 4.1.2.13
   D-fructose-1,6-bisphosphate ⇌ Glycerone-phosphate + Glyceraldehyde3-phosphate  (cytosol)
   Genes: CP012938_1_1683 or CP012938_1_1741
   KEGG R01068; MetaNetX MNXR99459

10. D-glyceraldehyde-3-phosphate aldose-ketose-isomerase, EC 5.3.1.1
   Glyceraldehyde3-phosphate ⇌ Glycerone-phosphate  (cytosol)
   Genes: CP012938_1_3973
   KEGG R01015; MetaNetX MNXR104918

11. Sedoheptulose 1,7-bisphosphate D-glyceraldehyde-3-phosphate-lyase, EC 4.1.2.13
   Sedoheptulose 1,7-bisphosphate ⇌ Glycerone-phosphate + D-Erythrose4-phosphate  (cytosol)
   Genes: CP012938_1_1683 or CP012938_1_1741
   KEGG R01829; MetaNetX MNXR99461

12. D-Fructose 1-phosphate D-glyceraldehyde-3-phosphate-lyase, EC 4.1.2.13
   D-fructose-1-phosphate ⇌ Glycerone-phosphate + D-Glyceraldehyde  (cytosol)
   Genes: CP012938_1_1683 or CP012938_1_1741
   KEGG R02568; MetaNetX MNXR99460

13. beta-D-fructose-1,6-bisphosphate D-glyceraldehyde-3-phosphate-lyase (glycerone-phosphate-forming), EC 4.1.2.13
   1,6-di-O-phosphonato-beta-D-fructofuranose ⇌ Glycerone-phosphate + Glyceraldehyde3-phosphate  (cytosol)
   Genes: CP012938_1_1683 or CP012938_1_1741

14. D-Glyceraldehyde-3-phosphate:NAD+ oxidoreductase(phosphorylating), EC 1.2.1.12
   Phosphate + NAD + Glyceraldehyde3-phosphate ⇌ H+ + NADH + 1,3-Bisphospho-D-glycerate  (cytosol)
   Genes: CP012938_1_4453
   KEGG R01061; MetaNetX MNXR100040

15. ATP:3-phospho-D-glycerate 1-phosphotransferase, EC 2.7.2.3
   ATP + 3-Phosphoglycerate ⇌ ADP + 1,3-Bisphospho-D-glycerate  (cytosol)
   Genes: CP012938_1_1721
   KEGG R01512; MetaNetX MNXR102538

16. 3-phospho-D-glycerate 1,2-phosphomutase, EC 5.4.2.11
   H+ + 1,3-Bisphospho-D-glycerate → DPG  (cytosol)
   Genes: CP012938_1_1684
   KEGG R01662; MetaNetX MNXR107112

17. 2,3-bisphospho-D-glycerate 2-phosphohydrolase, EC 5.4.2.11
   H2O + DPG → 2 H+ + Phosphate + 3-Phosphoglycerate  (cytosol)
   Genes: CP012938_1_1684

18. 2-Phospho-D-glycerate 2,3-phosphomutase, EC 5.4.2.12
   2-Phospho-D-glycerate ⇌ 3-Phosphoglycerate  (cytosol)
   Genes: CP012938_1_1684 or CP012938_1_2341 or CP012938_1_3493
   KEGG R01518; MetaNetX MNXR102547

19. UTP:D-fructose-6-phosphate 1-phosphotransferase, EC 2.7.1.11
   UTP + D-fructose-6-phosphate → H+ + UDP + D-fructose-1,6-bisphosphate  (cytosol)
   Genes: CP012938_1_2064 or CP012938_1_3427
   KEGG R00769; MetaNetX MNXR106676

20. ITP:D-fructose-6-phosphate 1-phosphotransferase, EC 2.7.1.11
   ITP + D-fructose-6-phosphate → H+ + IDP + D-fructose-1,6-bisphosphate  (cytosol)
   Genes: CP012938_1_2064 or CP012938_1_3427
   KEGG R00770; MetaNetX MNXR106677

21. ITP:pyruvate 2-O-phosphotransferase, EC 2.7.1.40
   H+ + Phosphoenolpyruvate + IDP → Pyruvate + ITP  (cytosol)
   Genes: CP012938_1_2893
   KEGG R00724; MetaNetX MNXR103374

22. ITP:Sedoheptulose 7-phosphate 1-phosphotransferase, EC 2.7.1.11
   ITP + Sedoheptulose7-phosphate → H+ + IDP + Sedoheptulose 1,7-bisphosphate  (cytosol)
   Genes: CP012938_1_2064 or CP012938_1_3427

23. ITP:D-Tagatose 6-phosphate 1-phosphotransferase, EC 2.7.1.11
   ITP + D-Tagatose 6-phosphate → H+ + IDP + D-Tagatose 1,6-biphosphate  (cytosol)
   Genes: CP012938_1_2064 or CP012938_1_3427
   KEGG R03239; MetaNetX MNXR108041

24. ITP:D-fructose-6-phosphate 1-phosphotransferase, EC 2.7.1.11
   ITP + 6-O-phosphonato-beta-D-fructofuranose → H+ + IDP + 1,6-di-O-phosphonato-beta-D-fructofuranose  (cytosol)
   Genes: CP012938_1_2064 or CP012938_1_3427

25. beta-D-Fructose 1,6-bisphosphate 1-phosphohydrolase, EC 3.1.3.11
   H2O + 1,6-di-O-phosphonato-beta-D-fructofuranose → Phosphate + 6-O-phosphonato-beta-D-fructofuranose  (cytosol)
   Genes: CP012938_1_346

26. CTP:D-fructose-6-phosphate 1-phosphotransferase, EC 2.7.1.11
   CTP + 6-O-phosphonato-beta-D-fructofuranose → H+ + CDP + 1,6-di-O-phosphonato-beta-D-fructofuranose  (cytosol)
   Genes: CP012938_1_2064 or CP012938_1_3427

27. Fructose-bisphosphatase, EC 3.1.3.11
   H2O + 1,6-di-O-phosphonato-beta-D-fructofuranose → Phosphate + D-fructose-6-phosphate  (cytosol)
   Genes: CP012938_1_346

28. D-glucose-6-phosphate aldose-ketose-isomerase, EC 5.3.1.9
   D-glucose-6-phosphate ⇌ D-fructose-6-phosphate  (cytosol)
   Genes: CP012938_1_2152 or CP012938_1_3254 or CP012938_1_4280
   KEGG R00771; MetaNetX MNXR106678

29. beta-D-Glucose 6-phosphate ketol-isomerase, EC 5.3.1.9
   beta-D-Glucose 6-phosphate ⇌ D-fructose-6-phosphate  (cytosol)
   Genes: CP012938_1_2152 or CP012938_1_3254 or CP012938_1_4280

30. UTP:D-fructose-6-phosphate 1-phosphotransferase, EC 2.7.1.11
   UTP + 6-O-phosphonato-beta-D-fructofuranose → H+ + UDP + 1,6-di-O-phosphonato-beta-D-fructofuranose  (cytosol)
   Genes: CP012938_1_2064 or CP012938_1_3427

31. alpha-D-Glucose 6-phosphate ketol-isomerase, EC 5.3.1.9
   6-O-phosphonato-alpha-D-glucopyranose ⇌ 6-O-phosphonato-beta-D-fructofuranose  (cytosol)
   Genes: CP012938_1_2152 or CP012938_1_3254 or CP012938_1_4280

32. ATP:D-fructose-6-phosphate 1-phosphotransferase, EC 2.7.1.11
   ATP + 6-O-phosphonato-beta-D-fructofuranose → H+ + ADP + 1,6-di-O-phosphonato-beta-D-fructofuranose  (cytosol)
   Genes: CP012938_1_2064 or CP012938_1_3427

33. CTP:Sedoheptulose 7-phosphate 1-phosphotransferase, EC 2.7.1.11
   CTP + Sedoheptulose7-phosphate → H+ + CDP + Sedoheptulose 1,7-bisphosphate  (cytosol)
   Genes: CP012938_1_2064 or CP012938_1_3427

34. CTP:D-Tagatose 6-phosphate 1-phosphotransferase, EC 2.7.1.11
   CTP + D-Tagatose 6-phosphate → H+ + CDP + D-Tagatose 1,6-biphosphate  (cytosol)
   Genes: CP012938_1_2064 or CP012938_1_3427
   KEGG R03237; MetaNetX MNXR108039

35. UTP:pyruvate 2-O-phosphotransferase, EC 2.7.1.40
   H+ + UDP + Phosphoenolpyruvate → Pyruvate + UTP  (cytosol)
   Genes: CP012938_1_2893
   KEGG R00659; MetaNetX MNXR103372

36. UTP:Sedoheptulose 7-phosphate 1-phosphotransferase, EC 2.7.1.11
   UTP + Sedoheptulose7-phosphate → H+ + UDP + Sedoheptulose 1,7-bisphosphate  (cytosol)
   Genes: CP012938_1_2064 or CP012938_1_3427

37. UTP:D-Tagatose 6-phosphate 1-phosphotransferase, EC 2.7.1.11
   UTP + D-Tagatose 6-phosphate → H+ + UDP + D-Tagatose 1,6-biphosphate  (cytosol)
   Genes: CP012938_1_2064 or CP012938_1_3427
   KEGG R03238; MetaNetX MNXR108040

38. dATP:pyruvate 2-O-phosphotransferase, EC 2.7.1.40
   H+ + Phosphoenolpyruvate + dADP → Pyruvate + dATP  (cytosol)
   Genes: CP012938_1_2893
   KEGG R01138; MetaNetX MNXR97145

39. dGTP:pyruvate 2-O-phosphotransferase, EC 2.7.1.40
   H+ + Phosphoenolpyruvate + dGDP → Pyruvate + dGTP  (cytosol)
   Genes: CP012938_1_2893
   KEGG R01858; MetaNetX MNXR95613

40. NTP:pyruvate O2-phosphotransferase, EC 2.7.1.40
   H+ + Phosphoenolpyruvate + NDP → Pyruvate + NTP  (cytosol)
   Genes: CP012938_1_2893
   KEGG R02320; MetaNetX MNXR107441

41. ATP:Sedoheptulose 7-phosphate 1-phosphotransferase, EC 2.7.1.11
   ATP + Sedoheptulose7-phosphate → H+ + ADP + Sedoheptulose 1,7-bisphosphate  (cytosol)
   Genes: CP012938_1_2064 or CP012938_1_3427
   KEGG R01843; MetaNetX MNXR102510

42. alpha-D-Glucose 6-phosphate ketol-isomerase, EC 5.3.1.9
   D-glucose-6-phosphate ⇌ beta-D-Glucose 6-phosphate  (cytosol)
   Genes: CP012938_1_2152 or CP012938_1_3254 or CP012938_1_4280

43. ATP:D-tagatose-6-phosphate 1-phosphotransferase, EC 2.7.1.11
   ATP + D-Tagatose 6-phosphate → H+ + ADP + D-Tagatose 1,6-biphosphate  (cytosol)
   Genes: CP012938_1_2064 or CP012938_1_3427
   KEGG R03236; MetaNetX MNXR102509

44. 3-Phospho-D-erythronate hydro-lyase, EC 4.2.1.11
   3-Phospho-D-erythronate ⇌ H2O + Phosphoenol-4-deoxy-3-tetrulosonate  (cytosol)
   Genes: CP012938_1_4687
   KEGG R04206; MetaNetX MNXR108733

Genes: CP012938_1_2893, CP012938_1_4687, CP012938_1_2064, CP012938_1_3427, CP012938_1_346, CP012938_1_2152, CP012938_1_3254, CP012938_1_4280, CP012938_1_3973, CP012938_1_4453, CP012938_1_1683, CP012938_1_1741, CP012938_1_1721, CP012938_1_1684, CP012938_1_2341, CP012938_1_3493